Path2Models BMID000000140623: Butirosin and neomycin biosynthesis
Organism: Ruegeria pomeroyi (strain ATCC 700808 / DSM 15171 / DSS-3)
1 reaction and 1 gene.
The model assigns no subsystems; reactions are grouped by the KEGG pathway of their KEGG reaction, so a group may be only a fragment of its pathway. Arrows are two-way because the pipeline did not curate directions.

1. ATP:D-glucose 6-phosphotransferase, EC 2.7.1.1, 2.7.1.2
   H(+) + beta-D-glucose 6-phosphate(2-) + ADP <-> ATP + D-glucopyranose  (intracellular)
   Genes: SPO0864